A KEGG organism pathway
Organism: Chlamydia trachomatis IU824 (Prokaryotes > Bacteria > Chlamydiota > Chlamydia)
Projected from a reference pathway through KEGG orthologs, so not all of it need apply to this organism.

[Reactions]
  L-Selenocysteine => L-Alanine + Hydrogen selenide. L-Selenocysteine + Reduced acceptor <=> Hydrogen selenide + L-Alanine + Acceptor (R03599, EC 4.4.1.16). Catalysed by cysteine desulfurase / selenocysteine lyase: sufS (BN197_6971).
  L-Selenomethionine => Selenomethionyl-tRNA(Met). ATP + L-Selenomethionine + tRNA(Met) <=> AMP + Diphosphate + Selenomethionyl-tRNA(Met) (R04773, EC 6.1.1.10). Catalysed by methionyl-tRNA synthetase: metG (BN197_0321).
  Selenite => Hydrogen selenide. Hydrogen selenide + 3 NADP+ + 3 H2O <=> Selenite + 3 NADPH + 5 H+ (R03596, EC 1.8.1.9). Catalysed by thioredoxin reductase (NADPH): trxB (BN197_1001).
  Methylselenic acid => Methaneselenol. 2 NADPH + 2 H+ + Methylselenic acid <=> 2 NADP+ + 2 H2O + Methaneselenol (R09372, EC 1.8.1.9). Catalysed by thioredoxin reductase (NADPH): trxB.

This pathway is Selenocompound metabolism - Chlamydia trachomatis IU824.
KEGG pathway ctri00450
Class: Metabolism > Metabolism of other amino acids
